MAG1 (Sahak212/metabolic_models): putrescine degradation V
Organism: an organism or community that the file does not name
3 reactions and 2 genes.

1. 3-aminopropanal:NAD+ oxidoreductase, EC 1.2.1.3, 1.1.1.70
   2 H+ + NADH + beta-Alanine <-> H2O + NAD + 3-Aminopropanal  (cytosol)
   Genes: gnl_Prokka_MAG1_2_1930225_1931640

2. 4-aminobutanal:NAD+ 1-oxidoreductase, EC 1.2.1.3, 1.1.1.70
   H2O + NAD + 4-Aminobutanal -> 2 H+ + NADH + GABA  (cytosol)
   Genes: gnl_Prokka_MAG1_2_1930225_1931640

3. 1-pyrroline dehydrogenase, EC 1.2.1.19, 1.5.1.35
   2 H2O + NAD + 1-Pyrroline -> 2 H+ + NADH + GABA  (cytosol)
   Genes: gnl_Prokka_MAG1_2_1930216_1931697